Organism: Saccharomyces cerevisiae S288C
Source: YMDB

Proteins
Probable 1-acyl-sn-glycerol-3-phosphate acyltransferase (SLC1, YDL052C, P33333); Glycerol-3-phosphate O-acyltransferase 1 (GPT1, YBL011W, P32784); Glycerol-3-phosphate O-acyltransferase 2 (GPT2, YKR067W, P36148); Lysophospholipid acyltransferase (ALE1, YOR175C, Q08548); CDP-diacylglycerol--glycerol-3-phosphate 3-phosphatidyltransferase (PGS1, YCL004W, P25578); Phosphatidate cytidylyltransferase (CDS1, YBR029C, P38221); Cardiolipin synthase (CRD1, YDL142C, Q07560); Lipase 5 (TGL5, YOR081C, Q12043); Lipase 4 (TGL4, YKR089C, P36165); Phosphatidylglycerophosphatase GEP4, mitochondrial (GEP4, YHR100C, P38812); Taz1p (N1NWI7); Cld1p (N1P9W4); Mitochondrial distribution and morphology protein 35 (MDM35, YKL053C-A, O60200); Mitochondrial distribution and morphology protein 10 (MDM10, YAL010C, P18409); Maintenance of mitochondrial morphology protein 1 (MMM1, YLL006W, P41800); Mitochondrial distribution and morphology protein 34 (MDM34, YGL219C, P53083); Phosphatidate cytidylyltransferase, mitochondrial (TAM41, YGR046W, P53230); Protein UPS1, mitochondrial (UPS1, YLR193C, Q05776); Lysophosphatidic acid:oleoyl-CoA acyltransferase 1 (LOA1, YPR139C, Q06508); Mitochondrial distribution and morphology protein 12 (MDM12, YOL009C, Q92328)

Metabolites
Coenzyme A; Glycerol 3-phosphate; Pyrophosphate; LPA(16:0/0:0); Cytidine triphosphate; Palmityl-CoA; Dihydroxyacetone phosphate; Cytidine monophosphate; NADPH; NADP; hexadec-2-enoyl-CoA; palmitoyl-CoA; hydron; water; phosphate; PA(16:0/16:1(9Z)); CL(14:1(11Z)/16:1(11Z)/18:1(11Z)/22:0); 1-MLCL(0:0/16:0/16:0/16:0); 2-MLCL(16:0/16:0/16:0/0:0); CDP-DG(14:1(11Z)/16:1(11Z)); CDP-DG(18:1(11Z)/22:0); PA(14:1(11Z)/16:1(11Z)); PGP(14:1(11Z)/16:1(11Z)); PG(14:1(11Z)/16:1(11Z)); Glycerone phosphate

Reactions of these enzymes among the pathway's metabolites
1. PA(14:1(11Z)/16:1(11Z)) + Hydrogen Ion + Cytidine triphosphate => Pyrophosphate + CDP-DG(14:1(11Z)/16:1(11Z)); enzyme: Phosphatidate cytidylyltransferase (CDS1), Phosphatidate cytidylyltransferase, mitochondrial (TAM41)
2. CDP-DG(14:1(11Z)/16:1(11Z)) + Glycerol 3-phosphate => PGP(14:1(11Z)/16:1(11Z)) + Hydrogen Ion + Cytidine monophosphate; enzyme: CDP-diacylglycerol--glycerol-3-phosphate 3-phosphatidyltransferase (PGS1)
3. PGP(14:1(11Z)/16:1(11Z)) + Water => Phosphate + PG(14:1(11Z)/16:1(11Z)); enzyme: Phosphatidylglycerophosphatase GEP4, mitochondrial (GEP4)
4. PG(14:1(11Z)/16:1(11Z)) + CDP-DG(18:1(11Z)/22:0) => Cytidine monophosphate + Hydrogen Ion + CL(14:1(11Z)/16:1(11Z)/18:1(11Z)/22:0); enzyme: Cardiolipin synthase (CRD1)
5. CL(14:1(11Z)/16:1(11Z)/18:1(11Z)/22:0) => 1-MLCL(0:0/16:0/16:0/16:0); enzyme: Cld1p (N1P9W4)
6. 2-MLCL(16:0/16:0/16:0/0:0) => CL(14:1(11Z)/16:1(11Z)/18:1(11Z)/22:0); enzyme: Taz1p (N1NWI7)

Pathway: Cardiolipin Biosynthesis CL(14:1(11Z)/16:1(11Z)/18:1(11Z)/22:0) (PW010114)